A KEGG organism pathway
Organism: Oryza sativa japonica (Japanese rice) (RAPDB) (Eukaryotes > Plants > Monocots > Grass family)
Projected from a reference pathway through KEGG orthologs, so not all of it need apply to this organism.

[Reaction sequence 1]
1) ADP => dADP. dADP + Thioredoxin disulfide + H2O <=> Thioredoxin + ADP (R02017, EC 1.17.4.1). Catalysed by ribonucleoside-diphosphate reductase subunit M1: Os06g0168600; ribonucleoside-diphosphate reductase subunit M2: Os06g0127900.
2) dADP <=> dATP. ATP + dADP <=> ADP + dATP (R01137, EC 2.7.4.6). Catalysed by nucleoside-diphosphate kinase: Os05g0595400, Os07g0492000, Os10g0563700, Os12g0548300.
3) New starting compound: GDP => dGDP. dGDP + Thioredoxin disulfide + H2O <=> GDP + Thioredoxin (R02019, EC 1.17.4.1). Catalysed by ribonucleoside-diphosphate reductase subunit M1: Os06g0168600; ribonucleoside-diphosphate reductase subunit M2: Os06g0127900.
4) dGDP <=> dGTP. ATP + dGDP <=> ADP + dGTP (R01857, EC 2.7.4.6). Catalysed by nucleoside-diphosphate kinase: Os05g0595400, Os07g0492000, Os10g0563700, Os12g0548300.
5) New starting compound: CDP => dCDP. dCDP + Thioredoxin disulfide + H2O <=> Thioredoxin + CDP (R02024, EC 1.17.4.1). Catalysed by ribonucleoside-diphosphate reductase subunit M1: Os06g0168600; ribonucleoside-diphosphate reductase subunit M2: Os06g0127900.
6) dCDP <=> dCTP. ATP + dCDP <=> ADP + dCTP (R02326, EC 2.7.4.6). Catalysed by nucleoside-diphosphate kinase: Os05g0595400, Os07g0492000, Os10g0563700, Os12g0548300.
7) New starting compound: UDP <=> dUDP. dUDP + Thioredoxin disulfide + H2O <=> Thioredoxin + UDP (R02018, EC 1.17.4.1). Catalysed by ribonucleoside-diphosphate reductase subunit M1: Os06g0168600; ribonucleoside-diphosphate reductase subunit M2: Os06g0127900.
8) dUDP <=> dUTP. ATP + dUDP <=> ADP + dUTP (R02331, EC 2.7.4.6). Catalysed by nucleoside-diphosphate kinase: Os05g0595400, Os07g0492000, Os10g0563700, Os12g0548300.

[Reaction sequence 2]
1) UMP <=> UDP. ATP + UMP <=> ADP + UDP (R00158, EC 2.7.4.14, 2.7.4.22). Catalysed by uridylate kinase: Os01g0965400; UMP-CMP kinase: Os02g0778400, Os06g0109600, Os07g0624700.
2) UDP <=> UTP. ATP + UDP <=> ADP + UTP (R00156, EC 2.7.4.6). Catalysed by nucleoside-diphosphate kinase: Os05g0595400, Os07g0492000, Os10g0563700, Os12g0548300.
3) UTP => CTP. ATP + UTP + Ammonia <=> ADP + Orthophosphate + CTP (R00571, EC 6.3.4.2). Catalysed by CTP synthase: Os01g0654100, Os05g0569700, Os05g0573300, Os12g0556600. Alternatively: ATP + UTP + L-Glutamine + H2O <=> ADP + Orthophosphate + CTP + L-Glutamate (R00573, EC 6.3.4.2). Catalysed by CTP synthase: Os01g0654100, Os05g0569700, Os05g0573300, Os12g0556600.
4) CTP <=> CDP. ATP + CDP <=> ADP + CTP (R00570, EC 2.7.4.6). Catalysed by nucleoside-diphosphate kinase: Os05g0595400, Os07g0492000, Os10g0563700, Os12g0548300.

[Reaction sequence 3]
1) IMP => N6-(1,2-Dicarboxyethyl)-AMP. GTP + IMP + L-Aspartate <=> GDP + Orthophosphate + N6-(1,2-Dicarboxyethyl)-AMP (R01135, EC 6.3.4.4). Catalysed by adenylosuccinate synthase: (RAP-DB) Os03g0174500 (Os03g0174500), (RAP-DB) Os03g0699300 (Os03g0699300).
2) N6-(1,2-Dicarboxyethyl)-AMP => AMP. N6-(1,2-Dicarboxyethyl)-AMP <=> Fumarate + AMP (R01083, EC 4.3.2.2). Catalysed by adenylosuccinate lyase: (RAP-DB) Os03g0313600 (Os03g0313600).
3) AMP <=> ADP. ATP + AMP <=> 2 ADP (R00127, EC 2.7.4.3). Catalysed by adenylate kinase: (RAP-DB) Os03g0130400 (Os03g0130400), (RAP-DB) Os08g0109300 (Os08g0109300), (RAP-DB) Os08g0118900 (Os08g0118900), (RAP-DB) Os08g0288200 (Os08g0288200), (RAP-DB) Os11g0312400 (Os11g0312400), (RAP-DB) Os12g0236400 (Os12g0236400); adenylate kinase: (RAP-DB) Os07g0412400 (Os07g0412400).
4) ADP <=> ATP. ATP + NDP <=> ADP + Nucleoside triphosphate (R00331, EC 2.7.4.6). Catalysed by nucleoside-diphosphate kinase: Os05g0595400, Os07g0492000, Os10g0563700, Os12g0548300.

[Reaction sequence 4]
1) IMP => Xanthosine 5'-phosphate. IMP + NAD+ + H2O <=> Xanthosine 5'-phosphate + NADH + H+ (R01130, EC 1.1.1.205). Catalysed by IMP dehydrogenase: (RAP-DB) Os03g0780500 (Os03g0780500).
2) Xanthosine 5'-phosphate => GMP. ATP + Xanthosine 5'-phosphate + Ammonia <=> AMP + Diphosphate + GMP (R01230, EC 6.3.5.2). Catalysed by GMP synthase (glutamine-hydrolysing): (RAP-DB) Os08g0326600 (Os08g0326600). Alternatively: ATP + Xanthosine 5'-phosphate + L-Glutamine + H2O <=> AMP + Diphosphate + GMP + L-Glutamate (R01231, EC 6.3.5.2). Catalysed by GMP synthase (glutamine-hydrolysing): (RAP-DB) Os08g0326600.
3) GMP <=> GDP. ATP + GMP <=> ADP + GDP (R00332, EC 2.7.4.8). Catalysed by guanylate kinase: (RAP-DB) Os03g0320900 (Os03g0320900), (RAP-DB) Os12g0515600 (Os12g0515600).
4) GDP <=> GTP. ATP + GDP <=> ADP + GTP (R00330, EC 2.7.4.6). Catalysed by nucleoside-diphosphate kinase: Os05g0595400, Os07g0492000, Os10g0563700, Os12g0548300.

[Reaction sequence 5 (genes listed for only part of it)]
1) AMP => IMP. AMP + H2O <=> IMP + Ammonia (R00181, EC 3.5.4.6). Catalysed by AMP deaminase: (RAP-DB) Os07g0693500 (Os07g0693500).
2) IMP => Inosine. IMP + H2O <=> Inosine + Orthophosphate (R01126, EC 3.1.3.5). Catalysed by 5'/3'-nucleotidase: Os01g0709400, Os07g0204500.
3) From the substrate of step 1: AMP => Adenosine. AMP + H2O <=> Adenosine + Orthophosphate (R00183, EC 3.1.3.5). Catalysed by 5'/3'-nucleotidase: Os01g0709400, Os07g0204500.
4) Adenosine => Inosine. Reaction R01560. No gene is listed for this step.
5) Inosine <=> Hypoxanthine. Reaction R01863. No gene is listed for this step.
6) Hypoxanthine => Xanthine. Hypoxanthine + NAD+ + H2O <=> Xanthine + NADH + H+ (R01768, EC 1.17.1.4). Catalysed by xanthine dehydrogenase/oxidase: (RAP-DB) Os03g0429800 (Os03g0429800). Alternatively: Hypoxanthine + Oxygen + H2O <=> Xanthine + Hydrogen peroxide (R01769, EC 1.17.3.2). Catalysed by xanthine dehydrogenase/oxidase: (RAP-DB) Os03g0429800.
7) Xanthine => Urate. Xanthine + NAD+ + H2O <=> Urate + NADH + H+ (R02103, EC 1.17.1.4). Catalysed by xanthine dehydrogenase/oxidase: (RAP-DB) Os03g0429800. Alternatively: Xanthine + H2O + Oxygen <=> Urate + Hydrogen peroxide (R02107, EC 1.17.3.2). Catalysed by xanthine dehydrogenase/oxidase: (RAP-DB) Os03g0429800.

[Reaction sequence 6 (genes listed for only part of it)]
1) UDP <=> dUDP. Reaction R02018 (Os06g0168600, Os06g0127900), as in step 7 of reaction sequence 1.
2) dUDP <=> dUTP. Reaction R02331 (Os05g0595400, Os07g0492000, Os10g0563700, Os12g0548300), as in step 8 of reaction sequence 1.
3) dUTP => dUMP. dUTP + H2O <=> dUMP + Diphosphate (R02100, EC 3.6.1.23). Catalysed by dUTP diphosphatase: Os03g0669100.
4) dUMP => dTMP. dUMP + 5,10-Methylenetetrahydrofolate <=> Dihydrofolate + dTMP (R02101, EC 2.1.1.45). Catalysed by dihydrofolate reductase / thymidylate synthase: (RAP-DB) Os11g0484400 (Os11g0484400), (RAP-DB) Os12g0446900 (Os12g0446900).
5) dTMP => dTDP. Reaction R02094. No gene is listed for this step.
6) dTDP <=> dTTP. ATP + dTDP <=> ADP + dTTP (R02093, EC 2.7.4.6). Catalysed by nucleoside-diphosphate kinase: Os05g0595400, Os07g0492000, Os10g0563700, Os12g0548300.

[Further reactions]
* GMP => Guanosine. GMP + H2O <=> Guanosine + Orthophosphate (R01227, EC 3.1.3.5). Catalysed by 5'/3'-nucleotidase: Os01g0709400, Os07g0204500.
* ADP => AMP. ADP + H2O <=> AMP + Orthophosphate (R00122, EC 3.6.1.5). Catalysed by apyrase: Os03g0378000, Os08g0436100; apyrase: Os07g0682800, Os11g0125900, Os11g0126400, Os11g0439600, Os11g0440200, Os12g0123500.
* Adenine <=> AMP. AMP + Diphosphate <=> Adenine + 5-Phospho-alpha-D-ribose 1-diphosphate (R00190, EC 2.4.2.7). Catalysed by adenine phosphoribosyltransferase: (RAP-DB) Os02g0613900 (Os02g0613900), (RAP-DB) Os04g0504000 (Os04g0504000), (RAP-DB) Os07g0484800 (Os07g0484800), (RAP-DB) Os12g0589100 (Os12g0589100).
* GDP => GMP. GDP + H2O <=> GMP + Orthophosphate (R00328, EC 3.6.1.5). Catalysed by apyrase: Os03g0378000, Os08g0436100; apyrase: Os07g0682800, Os11g0125900, Os11g0126400, Os11g0439600, Os11g0440200, Os12g0123500.
* dGMP => Deoxyguanosine. dGMP + H2O <=> Deoxyguanosine + Orthophosphate (R01968, EC 3.1.3.5, 3.1.3.89). Catalysed by 5'/3'-nucleotidase: Os01g0709400, Os07g0204500; 5'-deoxynucleotidase: Os02g0179100.
* dGMP <=> dGDP. ATP + dGMP <=> ADP + dGDP (R02090, EC 2.7.4.8). Catalysed by guanylate kinase: (RAP-DB) Os03g0320900, (RAP-DB) Os12g0515600.
* CDP => CMP. CDP + H2O <=> CMP + Orthophosphate (R00514, EC 3.6.1.5). Catalysed by apyrase: Os03g0378000, Os08g0436100; apyrase: Os07g0682800, Os11g0125900, Os11g0126400, Os11g0439600, Os11g0440200, Os12g0123500.
* Uracil => UMP. UMP + Diphosphate <=> Uracil + 5-Phospho-alpha-D-ribose 1-diphosphate (R00966, EC 2.4.2.9). Catalysed by uracil phosphoribosyltransferase: Os05g0455700.
* UMP => Uridine. UMP + H2O <=> Uridine + Orthophosphate (R00963, EC 3.1.3.5). Catalysed by 5'/3'-nucleotidase: Os01g0709400, Os07g0204500.
* Uridine => UMP. ATP + Uridine <=> ADP + UMP (R00964, EC 2.7.1.48). Catalysed by uridine kinase: Os02g0273000, Os02g0708200, Os08g0530000, Os09g0505800, Os11g0265000.
* Uridine => UMP. GTP + Uridine <=> GDP + UMP (R00968, EC 2.7.1.48). Catalysed by uridine kinase: Os02g0273000, Os02g0708200, Os08g0530000, Os09g0505800, Os11g0265000.
* Uridine => Uracil. Uridine + H2O <=> Uracil + D-Ribose (R01080, EC 3.2.2.3). Catalysed by uridine nucleosidase: Os03g0425200, Os08g0557900, Os09g0567900.
* CMP => Cytidine. CMP + H2O <=> Cytidine + Orthophosphate (R00511, EC 3.1.3.5, 3.1.3.91). Catalysed by 5'/3'-nucleotidase: Os01g0709400, Os07g0204500; 7-methylguanosine nucleotidase: Os03g0648900.
* Cytidine => CMP. ATP + Cytidine <=> ADP + CMP (R00513, EC 2.7.1.48). Catalysed by uridine kinase: Os02g0273000, Os02g0708200, Os08g0530000, Os09g0505800, Os11g0265000.
* CMP <=> CDP. ATP + CMP <=> ADP + CDP (R00512, EC 2.7.4.14). Catalysed by UMP-CMP kinase: Os02g0778400, Os06g0109600, Os07g0624700.
* Cytidine => CMP. GTP + Cytidine <=> GDP + CMP (R00517, EC 2.7.1.48). Catalysed by uridine kinase: Os02g0273000, Os02g0708200, Os08g0530000, Os09g0505800, Os11g0265000.
* Cytidine => Uridine. Cytidine + H2O <=> Uridine + Ammonia (R01878, EC 3.5.4.5). Catalysed by cytidine deaminase: Os01g0712700.
* dCTP => dCMP. dCTP + H2O <=> dCMP + Diphosphate (R01668, EC 3.6.1.12). Catalysed by dCTP diphosphatase: Os02g0479300, Os04g0346800, Os04g0515400.
* dCMP => dUMP. dCMP + H2O <=> dUMP + Ammonia (R01663, EC 3.5.4.12). Catalysed by dCMP deaminase: Os01g0765000.
* dUMP => Deoxyuridine. dUMP + H2O <=> Deoxyuridine + Orthophosphate (R02102, EC 3.1.3.5, 3.1.3.89). Catalysed by 5'/3'-nucleotidase: Os01g0709400, Os07g0204500; 5'-deoxynucleotidase: Os02g0179100.
* Deoxyuridine => dUMP. ATP + Deoxyuridine <=> ADP + dUMP (R02099, EC 2.7.1.21). Catalysed by thymidine kinase: Os03g0113100.
* dCMP => Deoxycytidine. dCMP + H2O <=> Deoxycytidine + Orthophosphate (R01664, EC 3.1.3.5, 3.1.3.89). Catalysed by 5'/3'-nucleotidase: Os01g0709400, Os07g0204500; 5'-deoxynucleotidase: Os02g0179100.
* dCMP <=> dCDP. ATP + dCMP <=> ADP + dCDP (R01665, EC 2.7.4.14). Catalysed by UMP-CMP kinase: Os02g0778400, Os06g0109600, Os07g0624700.
* Deoxycytidine => Deoxyuridine. Deoxycytidine + H2O <=> Deoxyuridine + Ammonia (R02485, EC 3.5.4.5). Catalysed by cytidine deaminase: Os01g0712700.
* dTMP => Thymidine. dTMP + H2O <=> Thymidine + Orthophosphate (R01569, EC 3.1.3.5, 3.1.3.89). Catalysed by 5'/3'-nucleotidase: Os01g0709400, Os07g0204500; 5'-deoxynucleotidase: Os02g0179100.
* Thymidine => dTMP. ATP + Thymidine <=> ADP + dTMP (R01567, EC 2.7.1.21). Catalysed by thymidine kinase: Os03g0113100.
* dTDP => dTMP. dTDP + H2O <=> dTMP + Orthophosphate (R02092, EC 3.6.1.5). Catalysed by apyrase: Os03g0378000, Os08g0436100; apyrase: Os07g0682800, Os11g0125900, Os11g0126400, Os11g0439600, Os11g0440200, Os12g0123500.
* dTTP => dTDP. dTTP + H2O <=> dTDP + Orthophosphate (R02095, EC 3.6.1.5). Catalysed by apyrase: Os03g0378000, Os08g0436100; apyrase: Os07g0682800, Os11g0125900, Os11g0126400, Os11g0439600, Os11g0440200, Os12g0123500.
* dTTP => dTMP. dTTP + H2O <=> dTMP + Diphosphate (R11323, EC 3.6.1.9). Catalysed by ectonucleotide pyrophosphatase/phosphodiesterase family member 1/3: Os01g0196600.
* Adenosine <=> AMP. ATP + Adenosine <=> ADP + AMP (R00185, EC 2.7.1.20). Catalysed by adenosine kinase: (RAP-DB) Os02g0625500 (Os02g0625500), (RAP-DB) Os04g0518000 (Os04g0518000).
* Xanthosine 5'-phosphate => Xanthosine. Xanthosine 5'-phosphate + H2O <=> Xanthosine + Orthophosphate (R02719, EC 3.1.3.5). Catalysed by 5'/3'-nucleotidase: Os01g0709400, Os07g0204500.
* ATP => ADP. ATP + H2O <=> ADP + Orthophosphate (R00086, EC 3.6.1.5). Catalysed by apyrase: Os03g0378000, Os08g0436100; apyrase: Os07g0682800, Os11g0125900, Os11g0126400, Os11g0439600, Os11g0440200, Os12g0123500.
* ATP => AMP. ATP + H2O <=> AMP + Diphosphate (R00087, EC 3.6.1.9). Catalysed by ectonucleotide pyrophosphatase/phosphodiesterase family member 1/3: Os01g0196600.
* GTP => GDP. GTP + H2O <=> GDP + Orthophosphate (R00335, EC 3.6.1.5). Catalysed by apyrase: Os03g0378000, Os08g0436100; apyrase: Os07g0682800, Os11g0125900, Os11g0126400, Os11g0439600, Os11g0440200, Os12g0123500.
* GTP => GMP. GTP + H2O <=> GMP + Diphosphate (R00426, EC 3.6.1.9). Catalysed by ectonucleotide pyrophosphatase/phosphodiesterase family member 1/3: Os01g0196600.
* UTP => UDP. UTP + H2O <=> UDP + Orthophosphate (R00159, EC 3.6.1.5). Catalysed by apyrase: Os03g0378000, Os08g0436100; apyrase: Os07g0682800, Os11g0125900, Os11g0126400, Os11g0439600, Os11g0440200, Os12g0123500.
* UTP => UMP. UTP + H2O <=> UMP + Diphosphate (R00662, EC 3.6.1.9). Catalysed by ectonucleotide pyrophosphatase/phosphodiesterase family member 1/3: Os01g0196600.
* CTP => CMP. CTP + H2O <=> CMP + Diphosphate (R00515, EC 3.6.1.9). Catalysed by ectonucleotide pyrophosphatase/phosphodiesterase family member 1/3: Os01g0196600.
* CTP => CDP. CTP + H2O <=> CDP + Orthophosphate (R00569, EC 3.6.1.5). Catalysed by apyrase: Os03g0378000, Os08g0436100; apyrase: Os07g0682800, Os11g0125900, Os11g0126400, Os11g0439600, Os11g0440200, Os12g0123500.
* XTP => Xanthosine 5'-phosphate. XTP + H2O <=> Xanthosine 5'-phosphate + Diphosphate (R02720, EC 3.6.1.66). Catalysed by XTP/dITP diphosphohydrolase: (RAP-DB) Os10g0457500 (Os10g0457500).
* dIDP <=> dITP. ATP + dIDP <=> ADP + dITP (R03530, EC 2.7.4.6). Catalysed by nucleoside-diphosphate kinase: Os05g0595400, Os07g0492000, Os10g0563700, Os12g0548300.
* dITP => 2'-Deoxyinosine 5'-phosphate. dITP + H2O <=> 2'-Deoxyinosine 5'-phosphate + Diphosphate (R03531, EC 3.6.1.66). Catalysed by XTP/dITP diphosphohydrolase: (RAP-DB) Os10g0457500.
* 2'-Deoxyinosine 5'-phosphate => Deoxyinosine. 2'-Deoxyinosine 5'-phosphate + H2O <=> Deoxyinosine + Orthophosphate (R12958, EC 3.1.3.5, 3.1.3.89). Catalysed by 5'/3'-nucleotidase: Os01g0709400, Os07g0204500; 5'-deoxynucleotidase: Os02g0179100.
* ITP => IDP. ITP + H2O <=> IDP + Orthophosphate (R00719, EC 3.6.1.5). Catalysed by apyrase: Os03g0378000, Os08g0436100; apyrase: Os07g0682800, Os11g0125900, Os11g0126400, Os11g0439600, Os11g0440200, Os12g0123500.
* IDP <=> ITP. ATP + IDP <=> ADP + ITP (R00722, EC 2.7.4.6). Catalysed by nucleoside-diphosphate kinase: Os05g0595400, Os07g0492000, Os10g0563700, Os12g0548300.
* IDP => IMP. IDP + H2O <=> IMP + Orthophosphate (R00961, EC 3.6.1.5). Catalysed by apyrase: Os03g0378000, Os08g0436100; apyrase: Os07g0682800, Os11g0125900, Os11g0126400, Os11g0439600, Os11g0440200, Os12g0123500.
* dAMP <=> dADP. ATP + dAMP <=> ADP + dADP (R01547, EC 2.7.4.3). Catalysed by adenylate kinase: (RAP-DB) Os03g0130400, (RAP-DB) Os08g0109300, (RAP-DB) Os08g0118900, (RAP-DB) Os08g0288200, (RAP-DB) Os11g0312400, (RAP-DB) Os12g0236400; adenylate kinase: (RAP-DB) Os07g0412400.
* dAMP => Deoxyadenosine. dAMP + H2O <=> Deoxyadenosine + Orthophosphate (R02088, EC 3.1.3.5, 3.1.3.89). Catalysed by 5'/3'-nucleotidase: Os01g0709400, Os07g0204500; 5'-deoxynucleotidase: Os02g0179100.

Name of this pathway: Nucleotide metabolism - Oryza sativa japonica (Japanese rice) (RAPDB)
KEGG pathway dosa01232
Class: Pathway map

[Modules complete in this genome]
* Adenine ribonucleotide biosynthesis, IMP => ADP,ATP (M00049)
* Guanine ribonucleotide biosynthesis, IMP => GDP,GTP (M00050)
* Pyrimidine ribonucleotide biosynthesis, UMP => UDP/UTP,CDP/CTP (M00052)
* Deoxyribonucleotide biosynthesis, ADP/GDP/CDP/UDP => dATP/dGTP/dCTP/dUTP (M00053)
